Methionine and cysteine metabolism in an organism or community that the file does not name
Subsystem of Swainston2016 - Reconstruction of human metabolic network (Recon 2.2) (WalhoutLab/eFPA), a genome-scale metabolic model of an organism or community that the file does not name. It holds 36 reactions and 30 genes.

1. 3-sulfino-alanine transaminase (irreversible), EC 2.6.1.1
   3-sulfino-L-alanine(1-) + 2-oxoglutarate(2-) + proton -> 3-sulfinylpyruvic acid + L-glutamate(1-)  (cytoplasm)
   Genes: HGNC:4432
   Note: NOTES: MM. activity measured in rat, 3-sulfinoalanine is substrate found in human brain

2. 3-sulfinopyruvate hydrolase (spotaneous reaction), EC 3.13.1
   3-sulfinylpyruvic acid + water -> proton + pyruvate + hydrogensulfite  (cytoplasm)

3. sulfite oxidase, EC 1.8.2.1
   2 ferricytochrome c [mitochondrion] + water [cytoplasm] + hydrogensulfite [cytoplasm] -> 2 ferrocytochrome c [mitochondrion] + 2 proton [cytoplasm] + sulfate [cytoplasm]
   Genes: HGNC:11460
   Note: NOTES: MM/TDV; r0140

4. Formation of sulfocysteine
   L-cysteine + 3 proton + sulfate <-> water + S-sulfo-L-cysteine  (cytoplasm)
   Note: NOTES: non-enzymatic reaction. Sulfocysteine is excreted in the urine.One proton added for elemental balancing.

5. cysteine transaminase, EC 2.6.1.3
   2-oxoglutarate(2-) + L-cysteine <-> L-glutamate(1-) + 3-mercaptopyruvate  (cytoplasm)
   Genes: HGNC:4432

6. L-Cysteate:2-oxoglutarate aminotransferase, EC 2.6.1.1
   L-cysteate(1-) + 2-oxoglutarate(2-) <-> 3-sulfonatopyruvate(2-) + L-glutamate(1-)  (cytoplasm)
   Genes: HGNC:4432
   Evidence: PMID 3346220
   Note: NOTES: described in PMID: 3346220 and KEGG  MM

7. L-sulfolactate dehydrogenase (NAD+), EC 1.1.1.272
   NAD(1-) + (S)-3-sulfonatolactate(2-) <-> 3-sulfonatopyruvate(2-) + proton + NADH(2-)  (cytoplasm)
   Genes: HGNC:17836 or HGNC:6970
   Note: NOTES: AMF EC: 1.1.1.272

8. 3-Mercaptolactate:NAD+ oxidoreductase, EC 1.1.1.27
   3-mercaptolactic acid + NAD(1-) <-> proton + 3-mercaptopyruvate + NADH(2-)  (cytoplasm)
   Genes: HGNC:21481 or HGNC:28335 or HGNC:30866 or (HGNC:6535 and HGNC:6541) or HGNC:6535 or HGNC:6541 or HGNC:6544

9. 3-mercaptopyruvate sulfurtransferase, EC 2.8.1.2
   hydrogen cyanide + 3-mercaptopyruvate -> proton + pyruvate + thiocyanate  (cytoplasm)
   Genes: HGNC:7223
   Note: NOTES: MM AMF. assay developed to find activity in red and white blood cells

10. 3-sulfino-alanine transaminase (irreversible), mitochondrial, EC 2.6.1.1
   3-sulfino-L-alanine(1-) + 2-oxoglutarate(2-) + proton -> 3-sulfinylpyruvic acid + L-glutamate(1-)  (mitochondrion)
   Genes: HGNC:4433
   Note: NOTES: MM. activity measured in rat, 3-sulfinoalanine is substrate found in human brain

11. 3-sulfinopyruvate hydrolase (spotaneous reaction), mitochondrial, EC 3.13.1
   3-sulfinylpyruvic acid + water -> proton + pyruvate + hydrogensulfite  (mitochondrion)

12. Sulfite:oxygen oxidoreductase Sulfur metabolism EC:1.8.3.1
   water + dioxygen + hydrogensulfite -> hydrogen peroxide + sulfate  (mitochondrion)
   Genes: HGNC:11460

13. cysteine transaminase (mitochondrial), EC 2.6.1.3
   2-oxoglutarate(2-) + L-cysteine <-> L-glutamate(1-) + 3-mercaptopyruvate  (mitochondrion)
   Genes: HGNC:4433

14. L-Cysteate:2-oxoglutarate aminotransferase, mitochondrial, EC 2.6.1.1
   L-cysteate(1-) + 2-oxoglutarate(2-) <-> 3-sulfonatopyruvate(2-) + L-glutamate(1-)  (mitochondrion)
   Genes: HGNC:4433
   Evidence: PMID 3346220
   Note: NOTES: described in PMID: 3346220 and KEGG  MM

15. L-sulfolactate dehydrogenase (NAD+), mitochondrial, EC 1.1.1.37
   NAD(1-) + (S)-3-sulfonatolactate(2-) <-> 3-sulfonatopyruvate(2-) + proton + NADH(2-)  (mitochondrion)
   Genes: HGNC:6971
   Note: NOTES: AMF EC: 1.1.1.272

16. adenosylhomocysteinase, EC 3.3.1.1
   S-adenosyl-L-homocysteine + water <-> adenosine + L-homocysteine  (cytoplasm)
   Genes: HGNC:343 or HGNC:344

17. cystathionine beta-synthase, EC 4.2.1.22
   L-homocysteine + L-serine -> L-cystathionine + water  (cytoplasm)
   Genes: HGNC:1550

18. cystathionine g-lyase, EC 4.4.1.1
   L-cystathionine + water -> 2-oxobutanoate + L-cysteine + ammonium  (cytoplasm)
   Genes: HGNC:2501

19. Glutathione:cystine oxidoreductase, EC 1.8.4.4
   L-cystine + 2 glutathionate(1-) <-> 2 L-cysteine + glutathione disulfide(2-)  (cytoplasm)
   Note: NOTES: reaction according to KEGG  MM

20. 3-mercaptolactate:cysteine reductase
   L-cysteine + 3-mercaptolactic acid + NAD(1-) -> proton + 3-mercaptolactate-cysteine disulfide + NADH(2-)  (cytoplasm)

21. NADPH:CoA-glutathione oxidoreductase EC:1.8.1.9
   2 L-cysteine + NADP(3-) <-> L-cystine + proton + NADPH(4-)  (cytoplasm)
   Genes: HGNC:12437 or HGNC:18155

22. L-Cystine Lysteine-lyase (deaminating), EC 4.4.1.1
   L-cystine + water -> ammonium + pyruvate + 3-disulfanyl-L-alanine  (cytoplasm)
   Note: NOTES: according to reaction in KEGG  MM

23. 2-Aminoacrylate sulfotransferase
   2-aminoacrylic acid + NADPH(4-) + 3'-phosphonato-5'-adenylyl sulfate(4-) -> L-cysteate(1-) + NADP(3-) + adenosine 3',5'-bismonophosphate(4-)  (cytoplasm)
   Genes: HGNC:11455
   Note: NOTES: -this is a lumped rxn w/ an inferred reduction rxn that occurs in conjunction w/ sulfotransferase step; this reduction step has to occur in order for the transformation (2amac-->Lcyst) to be valid -used NADPH as electron donor since it is a common cofactor involved in biosynthetic steps utilizing oxygen (see Neema for further explanations)  MM

24. methionine synthase, EC 2.1.1.13
   5-methyltetrahydrofolate(2-) + L-homocysteine -> proton + L-methionine + (6S)-5,6,7,8-tetrahydrofolate(2-)  (cytoplasm)
   Genes: HGNC:7468
   Note: NOTES: Human Y/N: Y

25. methionine adenosyltransferase, EC 2.5.1.6
   ATP(4-) + water + L-methionine -> S-adenosyl-L-methionine + hydrogenphosphate + diphosphate(3-)  (cytoplasm)
   Genes: HGNC:6903 or (HGNC:6904 and HGNC:6905)

26. RE2640, EC 3.5.1.14
   N-acetyl-L-methionine + water <-> acetate + L-methionine  (cytoplasm)
   Genes: HGNC:177

27. RE1933, EC 3.1.1.2
   L-homocysteine thiolactone + water <-> proton + L-homocysteine  (cytoplasm)

28. DNA (cytosine-5-)-methyltransferase, nucleus, EC 2.1.1.37
   S-adenosyl-L-methionine + DNA cytosine -> S-adenosyl-L-homocysteine + DNA 5-methylcytosine + proton  (nucleus)
   Genes: HGNC:2976 or HGNC:2977 or HGNC:2978 or HGNC:2979

29. L-Serine hydro-lyase (adding homocysteine) Glycine, serine and threonine metabolism EC:4.2.1.22
   hydrosulfide + proton + L-serine -> L-cysteine + water  (cytoplasm)
   Genes: HGNC:1550

30. Putrescine:oxygen oxidoreductase (deaminating) Urea cycle and metabolism of amino groups EC:1.4.3.6
   water + dioxygen + 1,4-butanediammonium -> 4-ammoniobutanal + hydrogen peroxide + ammonium  (extracellular space)
   Genes: HGNC:80

31. RE2030, EC 2.3.1.1
   acetyl-CoA(4-) + L-methionine <-> N-acetyl-L-methionine + coenzyme A(4-) + proton  (mitochondrion)

32. RE2156, EC 2.3.1.1
   acetyl-CoA(4-) + L-cystathionine <-> N-acetyl-L-cystathionine + coenzyme A(4-) + proton  (mitochondrion)

33. RE2223, EC 2.3.1.1
   acetyl-CoA(4-) + L-cysteine <-> N-acetyl-L-cysteine + coenzyme A(4-) + proton  (mitochondrion)

34. RE3009
   3'-phosphonato-5'-adenylyl sulfate(4-) + thioredoxin -> 2 proton + adenosine 3',5'-bismonophosphate(4-) + hydrogensulfite + thioredoxin disulfide  (cytoplasm)
   Genes: HGNC:11455

35. Hypotaurine Oxidase, Extracellular
   2 hypotaurine + dioxygen -> 2 taurine  (extracellular space)

36. L-sulfolactate transport (cytosol to extracellular)
   (S)-3-sulfonatolactate(2-) [cytoplasm] -> (S)-3-sulfonatolactate(2-) [extracellular space]

Genes: HGNC:11455, HGNC:4432, HGNC:4433, HGNC:343, HGNC:344, HGNC:2501, HGNC:1550, HGNC:2976, HGNC:2977, HGNC:2978, HGNC:2979, HGNC:21481, HGNC:28335, HGNC:30866, HGNC:6535, HGNC:6541, HGNC:6544, HGNC:7223, HGNC:6903, HGNC:6904, HGNC:6905, HGNC:7468, HGNC:17836, HGNC:6970, HGNC:6971, HGNC:12437, HGNC:18155, HGNC:11460, HGNC:80, HGNC:177